# Cardiolipin Biosynthesis CL(18:2(9Z,11Z)/18:2(9Z,12Z)/20:4(5Z,8Z,11Z,14Z)/18:1(9Z)) (PW299800)

Organism: Mus musculus
Category: Metabolic
Propagated by homology from PW218279

## Description
Cardiolipin (CL) is an important component of the inner mitochondrial membrane where it constitutes about 20% of the total lipid composition. It is essential for the optimal function of numerous enzymes that are involved in mitochondrial energy metabolism (Wikipedia). Cardiolipin biosynthesis occurs mainly in the mitochondria, but there also exists an alternative synthesis route for CDP-diacylglycerol that takes place in the endoplasmic reticulum. This second route may supplement this pathway. All membrane-localized enzymes are coloured dark green in the image. First, dihydroxyacetone phosphate (or glycerone phosphate) from glycolysis is used by the cytosolic enzyme glycerol-3-phosphate dehydrogenase [NAD(+)] to synthesize sn-glycerol 3-phosphate. Second, the mitochondrial outer membrane enzyme glycerol-3-phosphate acyltransferase esterifies an acyl-group to the sn-1 position of sn-glycerol 3-phosphate to form 1-acyl-sn-glycerol 3-phosphate (lysophosphatidic acid or LPA). Third, the enzyme 1-acyl-sn-glycerol-3-phosphate acyltransferase converts LPA into phosphatidic acid (PA or 1,2-diacyl-sn-glycerol 3-phosphate) by esterifying an acyl-group to the sn-2 position of the glycerol backbone. PA is then transferred to the inner mitochondrial membrane to continue cardiolipin synthesis. Fourth, magnesium-dependent phosphatidate cytidylyltransferase catalyzes the conversion of PA into CDP-diacylglycerol. Fifth, CDP-diacylglycerol--glycerol-3-phosphate 3-phosphatidyltransferase synthesizes phosphatidylglycerophosphate (PGP). Sixth, phosphatidylglycerophosphatase and protein-tyrosine phosphatase dephosphorylates PGP to form phosphatidylglycerol (PG). Last, cardiolipin synthase catalyzes the synthesis of cardiolipin by transferring a phosphatidyl group from a second CDP-diacylglycerol to PG. It requires a divalent metal cation cofactor.